Fatty acid elongation (even-chain) in Homo sapiens
Subsystem of HepG2model (SysBioChalmers/EnzymeConstrained_humanModels), a genome-scale metabolic model of Homo sapiens. It holds 20 reactions and 11 genes.

- malonyl-CoA + palmitoyl-CoA -> 3-oxooctadecanoyl-CoA + CO2 + CoA in the cytosol. Very-Long-Chain 3-Oxoacyl Coenzyme A Synthase (EC 2.3.1.199), encoded by ELOVL5 or ELOVL1 or ELOVL7 or ELOVL6 or ELOVL2.
- 3-oxooctadecanoyl-CoA + H+ + NADPH -> 3-hydroxyoctadecanoyl-CoA + NADP+ in the cytosol. HMR_2191 (EC 1.1.1.330), encoded by HSD17B12.
- 3-hydroxyoctadecanoyl-CoA -> (2E)-octadecenoyl-CoA + H2O in the cytosol. Very-Long-Chain (3R)-3-Hydroxyacyl Coenzyme A Dehydratase (EC 4.2.1.134), encoded by HACD3 or HIGD2A or HACD1 or HACD2.
- (2E)-octadecenoyl-CoA + H+ + NADPH -> NADP+ + stearoyl-CoA in the cytosol. HMR_2194 (EC 1.3.1.93), encoded by TECR.
- malonyl-CoA + stearoyl-CoA -> 3-oxoeicosanoyl-CoA + CO2 + CoA in the cytosol. HMR_2201 (EC 2.3.1.199), encoded by ELOVL5 or ELOVL1 or ELOVL7 or ELOVL6 or ELOVL2.
- 3-oxoeicosanoyl-CoA + H+ + NADPH -> 3-hydroxyeicosanoyl-CoA + NADP+ in the cytosol. HMR_2202 (EC 1.1.1.330), encoded by HSD17B12.
- 3-hydroxyeicosanoyl-CoA -> (2E)-eicosenoyl-CoA + H2O in the cytosol. HMR_2203 (EC 4.2.1.134), encoded by HACD3 or HIGD2A or HACD1 or HACD2.
- (2E)-eicosenoyl-CoA + H+ + NADPH -> eicosanoyl-CoA + NADP+ in the cytosol. HMR_2204 (EC 1.3.1.93), encoded by TECR.
- eicosanoyl-CoA + malonyl-CoA -> 3-oxodocosanoyl-CoA + CO2 + CoA in the cytosol. HMR_2205 (EC 2.3.1.199), encoded by ELOVL5 or ELOVL1 or ELOVL7 or ELOVL6 or ELOVL2.
- 3-oxodocosanoyl-CoA + H+ + NADPH -> 3-hydroxydocosanoyl-CoA + NADP+ in the cytosol. HMR_2208 (EC 1.1.1.330), encoded by HSD17B12.
- 3-hydroxydocosanoyl-CoA -> (2E)-docosenoyl-CoA + H2O in the cytosol. HMR_2209 (EC 4.2.1.134), encoded by HACD3 or HIGD2A or HACD1 or HACD2.
- (2E)-docosenoyl-CoA + H+ + NADPH -> docosanoyl-CoA + NADP+ in the cytosol. Very-Long-Chain Enoyl Coenzyme A Reductase (EC 1.3.1.93), encoded by TECR.
- docosanoyl-CoA + malonyl-CoA -> 3-oxotetracosanoyl-CoA + CO2 + CoA in the cytosol. Very-Long-Chain 3-Oxoacyl Coenzyme A Synthase (EC 2.3.1.199), encoded by ELOVL5 or ELOVL1 or ELOVL7 or ELOVL6 or ELOVL2.
- 3-oxotetracosanoyl-CoA + H+ + NADPH -> 3-hydroxytetracosanoyl-CoA + NADP+ in the cytosol. HMR_2212 (EC 1.1.1.330), encoded by HSD17B12.
- 3-hydroxytetracosanoyl-CoA -> (2E)-tetracosenoyl-CoA + H2O in the cytosol. HMR_2213 (EC 4.2.1.134), encoded by HACD3 or HIGD2A or HACD1 or HACD2.
- (2E)-tetracosenoyl-CoA + H+ + NADPH -> NADP+ + tetracosanoyl-CoA in the cytosol. HMR_2214 (EC 1.3.1.93), encoded by TECR.
- malonyl-CoA + tetracosanoyl-CoA -> 3-oxohexacosanoyl-CoA + CO2 + CoA in the cytosol. Very-Long-Chain 3-Oxoacyl Coenzyme A Synthase (EC 2.3.1.199), encoded by ELOVL5 or ELOVL1 or ELOVL7 or ELOVL6 or ELOVL2.
- 3-oxohexacosanoyl-CoA + H+ + NADPH -> 3-hydroxyhexacosanoyl-CoA + NADP+ in the cytosol. Very-Long-Chain 3-Oxoacyl Coenzyme A Reductase (EC 1.1.1.330), encoded by HSD17B12.
- 3-hydroxyhexacosanoyl-CoA -> (2E)-hexacosenoyl-CoA + H2O in the cytosol. Very-Long-Chain (3R)-3-Hydroxyacyl Coenzyme A Dehydratase (EC 4.2.1.134), encoded by HACD3 or HIGD2A or HACD1 or HACD2.
- (2E)-hexacosenoyl-CoA + H+ + NADPH -> hexacosanoyl-CoA + NADP+ in the cytosol. Very-Long-Chain Enoyl Coenzyme A Reductase (EC 1.3.1.93), encoded by TECR.